A KEGG organism pathway
Organism: Micromonospora sp. SH-82 (Prokaryotes > Bacteria > Actinomycetota > Micromonospora)
The steps and any description are KEGG's general ones. This genome's genes are matched to them by orthology.
Only part of this genome's gene assignments is listed here.

[Reaction sequence 1 (genes listed for only part of it)]
1. Ammonia => L-Glutamine. ATP + L-Glutamate + Ammonia <=> ADP + Orthophosphate + L-Glutamine (R00253, EC 6.3.1.2). Catalysed by glutamine synthetase: glnA (WHN02_24980).
2. L-Glutamine => Carbamoyl phosphate. 2 ATP + L-Glutamine + HCO3- + H2O <=> 2 ADP + Orthophosphate + L-Glutamate + Carbamoyl phosphate (R00575, EC 6.3.5.5). Catalysed by carbamoyl-phosphate synthase large subunit: carB (WHN02_13885); carbamoyl-phosphate synthase small subunit: carA (WHN02_13880).
3. Carbamoyl phosphate => L-Citrulline. Reaction R01398.
4. L-Citrulline => N-(L-Arginino)succinate. ATP + L-Citrulline + L-Aspartate <=> AMP + Diphosphate + N-(L-Arginino)succinate (R01954, EC 6.3.4.5). Catalysed by argininosuccinate synthase: argG (WHN02_25170).
5. N-(L-Arginino)succinate => L-Arginine. Reaction R01086.
6. L-Arginine => CO2 + Ammonia. L-Arginine + 2 H2O <=> L-Ornithine + CO2 + 2 Ammonia (R13308, EC 3.5.3.27). Catalysed by arginine dihydrolase: ddaH (WHN02_00325), ddaH (WHN02_04390).

[Reaction sequence 2 (genes listed for only part of it)]
1. L-Glutamate => N-Acetyl-L-glutamate. Acetyl-CoA + L-Glutamate <=> CoA + N-Acetyl-L-glutamate (R00259, EC 2.3.1.1). Catalysed by N-acetylglutamate synthase: WHN02_00865.
2. N-Acetyl-L-glutamate => N-Acetyl-L-glutamate 5-phosphate. ATP + N-Acetyl-L-glutamate <=> ADP + N-Acetyl-L-glutamate 5-phosphate (R02649, EC 2.7.2.8). Catalysed by acetylglutamate kinase: argB (WHN02_14190).
3. N-Acetyl-L-glutamate 5-phosphate => N-Acetyl-L-glutamate 5-semialdehyde. N-Acetyl-L-glutamate 5-semialdehyde + Orthophosphate + NADP+ <=> N-Acetyl-L-glutamate 5-phosphate + NADPH + H+ (R03443, EC 1.2.1.38). Catalysed by N-acetyl-gamma-glutamyl-phosphate reductase: argC (WHN02_14180).
4. N-Acetyl-L-glutamate 5-semialdehyde => N-Acetylornithine. Reaction R02283.
5. N-Acetylornithine => L-Ornithine. Reaction R00669 or R02282.

[Further reactions]
  L-Glutamate <=> Ammonia. L-Glutamate + NAD+ + H2O <=> 2-Oxoglutarate + Ammonia + NADH + H+ (R00243, EC 1.4.1.2). Catalysed by glutamate dehydrogenase: WHN02_27150.
  L-Arginine <=> L-Citrulline. L-Arginine + H2O <=> L-Citrulline + Ammonia (R00552, EC 3.5.3.6). Catalysed by arginine deiminase: WHN02_04320.
  L-Glutamine => Ammonia. L-Glutamine + H2O <=> L-Glutamate + Ammonia (R00256, EC 3.5.1.2, 6.3.5.5). Catalysed by carbamoyl-phosphate synthase large subunit: carB; carbamoyl-phosphate synthase small subunit: carA; phosphoribosylformylglycinamidine synthase subunit PurQ / glutaminase: purQ (WHN02_05690).

Name of this pathway: Arginine biosynthesis - Micromonospora sp. SH-82
KEGG pathway micn00220
Class: Metabolism > Amino acid metabolism

[Modules complete in this genome]
  Ornithine biosynthesis, glutamate => ornithine (M00028)
  Ornithine-ammonia cycle (M00978)
